Lipopolysaccharide biosynthesis in Escherichia coli KTE29
Subsystem of AGORA2 Escherichia coli KTE29, a genome-scale metabolic model of Escherichia coli KTE29, version 2.01. It holds 31 reactions and 31 genes.

1. Glucosyltransferase IV, reversible, EC 2.4.1.-
   phosphate + Sucrose <=> D-Fructose + D-Glucose 1-phosphate  (cytosol)
   Genes: WP_000810467.1

2. 3-deoxy-D-manno-octulosonic-acid 8-phosphate synthease, reversible, EC 2.5.1.55
   D-Arabinose 5-phosphate + H2O + Phosphoenolpyruvate <=> 3-Deoxy-D-manno-octulosonate 8-phosphate + phosphate  (cytosol)
   Genes: WEQ_RS16610

3. 3-deoxy-manno-octulosonate-8-phosphatase, EC 3.1.3.45
   H2O + 3-Deoxy-D-manno-octulosonate 8-phosphate => 3-Deoxy-D-manno-2-octulosonate + phosphate  (cytosol)
   Genes: WEQ_RS06780

4. 3-deoxy-manno-octulosonate cytidylyltransferase, EC 2.7.7.38
   CTP + 3-Deoxy-D-manno-2-octulosonate => CMP-3-deoxy-D-manno-octulosonate + Diphosphate  (cytosol)
   Genes: (WP_000011613.1 or WEQ_RS17950) or (WEQ_RS00140 or WP_000922446.1 or WEQ_RS15810)

5. 3-deoxy-D-manno-octulosonic acid transferase, EC 2.4.99.13
   CMP-3-deoxy-D-manno-octulosonate + KDO-lipid IV(A) <=> CMP + H+ + KDO(2)-lipid IV(A)  (cytosol)

6. Endotoxin Synthesis (lauroyl transferase), EC 2.3.1.-
   Dodecanoyl-ACP (n-C12:0ACP) + KDO(2)-lipid IV(A) => acyl carrier protein + KDO(2)-lipid IV(A) with laurate  (cytosol)
   Genes: WEQ_RS10880 or WEQ_RS13415 or WEQ_RS17290

7. Endotoxin Synthesis (myristoyl transferase), EC 2.3.1.-
   KDO(2)-lipid IV(A) with laurate + Myristoyl-ACP (n-C14:0ACP) => acyl carrier protein + KDO(2)-lipid (A)  (cytosol)

8. heptosyltransferase I (LPS core synthesis), EC 2.4.1.-
   ADP-L-glycero-D-manno-heptose + KDO(2)-lipid (A) => ADP + H+ + heptosyl-kdo2-lipidA  (cytosol)
   Genes: WEQ_RS04770

9. heptosyltransferase II (LPS core synthesis), EC 2.4.1.-
   ADP-L-glycero-D-manno-heptose + heptosyl-kdo2-lipidA => ADP + H+ + heptosyl-heptosyl-kdo2-lipidA  (cytosol)
   Genes: WEQ_RS04775

10. LPS heptose kinase I (LPS core synthesis), EC 2.7.1.166
   ATP + heptosyl-heptosyl-kdo2-lipidA => ADP + H+ + phospho-heptosyl-heptosyl-kdo2-lipidA  (cytosol)
   Genes: WEQ_RS04740

11. heptosyltransferase III (LPS core synthesis), EC 2.4.1.-
   ADP-L-glycero-D-manno-heptose + phospho-heptosyl-heptosyl-kdo2-lipidA => ADP + H+ + heptosyl-phospho-heptosyl-heptosyl-kdo2-lipidA  (cytosol)
   Genes: WEQ_RS04730

12. LPS heptose kinase II (LPS core synthesis), EC 2.7.1.167
   ATP + heptosyl-phospho-heptosyl-heptosyl-kdo2-lipidA => ADP + H+ + phospho-heptosyl-phospho-heptosyl-heptosyl-kdo2-lipidA  (cytosol)
   Genes: WEQ_RS04750

13. 3-deoxy-D-manno-octulosonic acid transferase III (LPS core biosynthesis), EC 2.4.99.12
   CMP-3-deoxy-D-manno-octulosonate + phospho-heptosyl-phospho-heptosyl-heptosyl-kdo2-lipidA => CMP + H+ + kdo-phospho-heptosyl-phospho-heptosyl-heptosyl-kdo2-lipidA  (cytosol)

14. rhamnosyltransferase I (LPS core biosynthesis), EC 2.4.1.-
   dTDP-L-rhamnose + kdo-phospho-heptosyl-phospho-heptosyl-heptosyl-kdo2-lipidA => dTDP + H+ + inner core oligosaccharide lipid A (E coli)  (cytosol)

15. glucosyltransferase I (LPS core synthesis), EC 2.4.1.-
   inner core oligosaccharide lipid A (E coli) + UDPglucose => glucosyl-inner core oligosaccharide lipid A + H+ + UDP  (cytosol)
   Genes: WEQ_RS04735

16. galactosyltransferase I (LPS core synthesis), EC 2.4.1.-
   glucosyl-inner core oligosaccharide lipid A + UDPglucose => galactosyl-glucosyl-inner core oligosaccharide lipid A + H+ + UDP  (cytosol)

17. glucosyltransferase II (LPS core synthesis), EC 2.4.1.-
   galactosyl-glucosyl-inner core oligosaccharide lipid A + UDPglucose => glucosyl-galactosyl-glucosyl-inner core oligosaccharide lipid A + H+ + UDP  (cytosol)
   Genes: WEQ_RS04745

18. glucosyltransferase III (LPS core synthesis), EC 2.4.1.-
   glucosyl-galactosyl-glucosyl-inner core oligosaccharide lipid A + UDPglucose => glucosyl-glucosyl-galactosyl-glucosyl-inner core oligosaccharide lipid A + H+ + UDP  (cytosol)

19. heptosyltransferase IV (LPS core synthesis), EC 2.4.1.56
   ADP-L-glycero-D-manno-heptose + glucosyl-glucosyl-galactosyl-glucosyl-inner core oligosaccharide lipid A => ADP + core oligosaccharide lipid A + H+  (cytosol)
   Genes: WEQ_RS04760

20. 3-deoxy-D-manno-octulosonic acid transferase, EC 2.4.99.12
   CMP-3-deoxy-D-manno-octulosonate + 2,3,23-Tetrakis(beta-hydroxymyristoyl)-D-glucosaminyl-1,6-beta-D-glucosamine 1,4-bisphosphate => CMP + H+ + KDO-lipid IV(A)  (cytosol)

21. sedoheptulose 7-phosphate isomerase (reversible), EC 5.3.1.-
   Sedoheptulose 7-phosphate <=> D-Glycero-D-manno-heptose 7-phosphate  (cytosol)

22. D-glycero-D-manno-heptose 7-phosphate kinase, EC 2.7.1.167, 2.7.7.70
   ATP + D-Glycero-D-manno-heptose 7-phosphate => ADP + D-Glycero-D-manno-heptose 1,7-bisphosphate + H+  (cytosol)

23. D-glycero-D-manno-heptose 1,7-bisphosphate phosphatase, EC 3.1.3.82, 3.1.3.83
   D-Glycero-D-manno-heptose 1,7-bisphosphate + H2O => D-Glycero-D-manno-heptose 1-phosphate + phosphate  (cytosol)
   Genes: WEQ_RS00010

24. D-glycero-D-manno-hepose 1-phosphate adenyltransferase, EC 2.7.1.167, 2.7.7.70
   ATP + D-Glycero-D-manno-heptose 1-phosphate + H+ => ADP-D-glycero-D-manno-heptose + Diphosphate  (cytosol)

25. ADP-D-glycero-D-manno-heptose epimerase, EC 5.1.3.20
   ADP-D-glycero-D-manno-heptose => ADP-L-glycero-D-manno-heptose  (cytosol)
   Genes: WEQ_RS04780 or WP_001298927.1

26. dTDP-4-dehydrorhamnose reductase, reversible, EC 1.1.1.133
   dTDP-4-dehydro-6-deoxy-L-mannose(2-) + H+ + NADPH <=> dTDP-L-rhamnose + NADP+  (cytosol)

27. UDP-3-O-acetylglucosamine deacetylase, EC 3.5.1.108
   H2O + UDP-3-O-(3-hydroxytetradecanoyl)-N-acetylglucosamine => Acetate + UDP-3-O-(3-hydroxytetradecanoyl)-D-glucosamine  (cytosol)
   Genes: WEQ_RS00515 or WP_000595482.1

28. UDP-3-O-(3-hydroxymyristoyl)glucosamine acyltransferase, EC 2.3.1.191
   (R)-3-Hydroxytetradecanoyl-[acyl-carrier protein] + UDP-3-O-(3-hydroxytetradecanoyl)-D-glucosamine => acyl carrier protein + H+ + UDP-2,3-bis(3-hydroxytetradecanoyl)glucosamine  (cytosol)
   Genes: WEQ_RS00120 or WEQ_RS13445

29. Lipid A disaccaride synthase, EC 2.4.1.182
   2,3-Bis(3-hydroxytetradecanoyl)-beta-D-glucosaminyl 1-phosphate + UDP-2,3-bis(3-hydroxytetradecanoyl)glucosamine => H+ + Lipid A Disaccharide + UDP  (cytosol)
   Genes: WEQ_RS00105 or WP_001584177.1

30. Tetraacyldisaccharide 4kinase, EC 2.7.1.130
   ATP + Lipid A Disaccharide => ADP + H+ + 2,3,23-Tetrakis(beta-hydroxymyristoyl)-D-glucosaminyl-1,6-beta-D-glucosamine 1,4-bisphosphate  (cytosol)
   Genes: WP_001583405.1 or WEQ_RS17965

31. UDP-sugar hydrolase, EC 3.6.1.45
   H2O + UDP-2,3-bis(3-hydroxytetradecanoyl)glucosamine => 2 H+ + 2,3-Bis(3-hydroxytetradecanoyl)-beta-D-glucosaminyl 1-phosphate + UMP  (cytosol)
   Genes: WEQ_RS19955